A KEGG organism pathway
Organism: Clostridium botulinum A2 (Prokaryotes > Bacteria > Clostridia > Clostridium)
Derived from the reference map by orthology, which does not show that the pathway is active here.

Genes:
* tagO (CLM_0191): undecaprenyl-phosphate N-acetylglucosaminyl 1-phosphate transferase [K02851; EC 2.7.8.33, 2.7.8.35]
* CLM_3451: alginate O-acetyltransferase AlgI [K19294]
* cysE (CLM_0256): serine O-acetyltransferase [K00640; EC 2.3.1.30]

Name of this pathway: Exopolysaccharide biosynthesis - Clostridium botulinum A2
KEGG pathway cby00543
Class: Metabolism > Glycan biosynthesis and metabolism
